Lactobacillus taiwanensis strain 114f (Tjmoutinho/Lactobacillus): Glycine, serine and threonine metabolism
Organism: Lactobacillus taiwanensis
7 reactions and 10 genes.
The model file names no subsystems; reactions are grouped by the subsystem or pathway that their identifiers have in BiGG, VMH, KEGG or MetaCyc, so a group may be only a fragment of its pathway.

reaction | equation | compartment | EC | gene rule | PMID
rxn00337_c: ATP:L-aspartate 4-phosphotransferase | ATP + L-Aspartate <-> ADP + 4-Phospho-L-aspartate | cytosol | 2.7.2.4 | 508451_._12_._peg_._1424 or 508451_._12_._peg_._1425 or 508451_._12_._peg_._576 | -
rxn01643_c: L-Aspartate-4-semialdehyde:NADP+ oxidoreductase (phosphorylating) | NADPH + H+ + 4-Phospho-L-aspartate -> NADP + Phosphate + L-Aspartate4-semialdehyde | cytosol | 1.2.1.11 | 508451_._12_._peg_._569 or 508451_._12_._peg_._569 | -
rxn01102_c: ATP:(R)-glycerate 3-phosphotransferase | ATP + Glycerate <-> ADP + H+ + 3-Phosphoglycerate | cytosol | 2.7.1.31 | 508451_._12_._peg_._1428 or 508451_._12_._peg_._1237 | -
rxn12191_c: rxn12191 | NADP + Choline <-> NADPH + H+ + Betaine aldehyde | cytosol | 1.1.1.-, 1.1.1.1 | 508451_._12_._peg_._1617 or 508451_._12_._peg_._1644 or 508451_._12_._peg_._80 | -
rxn10770_c: choline dehydrogenase | NAD + Choline <-> NADH + H+ + Betaine aldehyde | cytosol | 1.1.1.1 | 508451_._12_._peg_._1617 or 508451_._12_._peg_._1644 or 508451_._12_._peg_._80 | -
rxn00270_c: S-Adenosyl-L-methionine:glycine N-methyltransferase | S-Adenosyl-homocysteine + H+ + Sarcosine -> S-Adenosyl-L-methionine + Glycine | cytosol | 2.1.1.156, 2.1.1.162, 2.1.1.20 | - | -
rxn00692_c: 5,10-Methylenetetrahydrofolate:glycine hydroxymethyltransferase | H2O + Glycine + 5-10-Methylenetetrahydrofolate <-> L-Serine + Tetrahydrofolate | cytosol | 2.1.2.1 | 508451_._12_._peg_._537 | -